Reactions with no subsystem in an organism or community that the file does not name (part 1 of 3)
Subsystem of Aliivibrio_sp_A2_bc49_testmultiplegenomes (TheMEMOLab/SalmonMicrobialGenomeAtlas_SMGA), a genome-scale metabolic model of an organism or community that the file does not name. It holds 318 reactions and 246 genes.

reaction | equation | compartment | EC | gene rule | PMID
ferrocytochrome c hydrogen peroxide oxidoreductase | 2 H2O + 2 Ferricytochrome c-553 -> 2 H+ + Hydrogen peroxide + 2 Ferrocytochrome c-553 | cytosol | 1.11.1.5 | Aliivibrio_sp._A2_bc49__testmultiplegenomes.RAST.CDS.227 | -
D mannose 6 phosphate aldose ketose isomerase | D-Mannose 6-phosphate <-> D-Fructose 6-phosphate | cytosol | 5.3.1.8 | Aliivibrio_sp._A2_bc49__testmultiplegenomes.RAST.CDS.3186 | -
D glucose 6 phosphate aldose ketose isomerase | D-Glucose 6-phosphate <-> D-Fructose 6-phosphate | cytosol | 5.3.1.9 | Aliivibrio_sp._A2_bc49__testmultiplegenomes.RAST.CDS.2124 | -
6 phospho beta D glucosyl 1 4 D glucose 6 phosphoglucohydrolase | H2O + 6-Phospho-beta-D-glucosyl-(1,4)-D-glucose -> D-Glucose 6-phosphate + D-Glucose | cytosol | 3.2.1.86 | Aliivibrio_sp._A2_bc49__testmultiplegenomes.RAST.CDS.2406 | -
Arbutin 6 phosphate glucohydrolase | H2O + Arbutin 6-phosphate <-> D-Glucose 6-phosphate + Hydroquinone | cytosol | 3.2.1.86 | Aliivibrio_sp._A2_bc49__testmultiplegenomes.RAST.CDS.2406 | -
Amylomaltase maltohexaose | Maltose + Maltohexaose <-> D-Glucose + Maltoheptaose | cytosol | 2.4.1.25 | Aliivibrio_sp._A2_bc49__testmultiplegenomes.RAST.CDS.3746 | -
Cystathionine L homocysteine lyase deaminating | H2O + L-Cystathionine -> Pyruvate + Ammonium + L-Homocysteine | cytosol | 4.4.1.8 | Aliivibrio_sp._A2_bc49__testmultiplegenomes.RAST.CDS.1157 | -
CTP pyruvate 2 O phosphotransferase | Pyruvate + CTP -> H+ + Phosphoenolpyruvate + CDP | cytosol | 2.7.1.40 | Aliivibrio_sp._A2_bc49__testmultiplegenomes.RAST.CDS.19 or Aliivibrio_sp._A2_bc49__testmultiplegenomes.RAST.CDS.3502 | -
ribonucleoside diphosphate reductase CDP glutaredoxin | CDP + grxr <-> H2O + DCDP + grxo | cytosol | - | Aliivibrio_sp._A2_bc49__testmultiplegenomes.RAST.CDS.1470 or Aliivibrio_sp._A2_bc49__testmultiplegenomes.RAST.CDS.694 | -
phosphoadenylyl sulfate reductase glutaredoxin | 3'-Phosphoadenylyl sulfate + grxr <-> H+ + Adenosine 3',5'-bisphosphate + Sulfite + grxo | cytosol | 1.8.4.8 | Aliivibrio_sp._A2_bc49__testmultiplegenomes.RAST.CDS.694 or Aliivibrio_sp._A2_bc49__testmultiplegenomes.RAST.CDS.1470 | -
ribonucleoside diphosphate reductase ADP glutaredoxin | ADP + grxr <-> H2O + DADP + grxo | cytosol | - | Aliivibrio_sp._A2_bc49__testmultiplegenomes.RAST.CDS.694 or Aliivibrio_sp._A2_bc49__testmultiplegenomes.RAST.CDS.1470 | -
Guanylate kinase | H+ + GMP + DATP <-> GDP + DADP | cytosol | - | Aliivibrio_sp._A2_bc49__testmultiplegenomes.RAST.CDS.2324 | -
ribonucleoside diphosphate reductase UDP glutaredoxin | UDP + grxr <-> H2O + DUDP + grxo | cytosol | - | Aliivibrio_sp._A2_bc49__testmultiplegenomes.RAST.CDS.694 or Aliivibrio_sp._A2_bc49__testmultiplegenomes.RAST.CDS.1470 | -
Adenosine 3 5 bisphosphate 3 phosphohydrolase | H2O + Adenosine 3',5'-bisphosphate -> Phosphate + AMP | cytosol | 3.1.3.7 | Aliivibrio_sp._A2_bc49__testmultiplegenomes.RAST.CDS.2541 | -
UTP pyruvate 2 O phosphotransferase | Pyruvate + UTP -> H+ + UDP + Phosphoenolpyruvate | cytosol | 2.7.1.40 | Aliivibrio_sp._A2_bc49__testmultiplegenomes.RAST.CDS.19 or Aliivibrio_sp._A2_bc49__testmultiplegenomes.RAST.CDS.3502 | -
3 Phospho D glyceroyl phosphate phosphohydrolase | H2O + 3-Phospho-D-glyceroyl phosphate -> H+ + Phosphate + 3-Phospho-D-glycerate | cytosol | 3.6.1.7 | Aliivibrio_sp._A2_bc49__testmultiplegenomes.RAST.CDS.786 | -
Acetyl CoA maltose O acetyltransferase | Acetyl-CoA + Maltose -> CoA + Acetyl-maltose | cytosol | 2.3.1.79 | Aliivibrio_sp._A2_bc49__testmultiplegenomes.RAST.CDS.988 | -
Dihydrolipoamide NAD plus oxidoreductase | NAD+ + Dihydrolipoamide <-> H+ + NADH + Lipoamide | cytosol | 1.8.1.4 | Aliivibrio_sp._A2_bc49__testmultiplegenomes.RAST.CDS.2696 or Aliivibrio_sp._A2_bc49__testmultiplegenomes.RAST.CDS.97 | -
3 Hydroxy 2 methylpropanoate NAD plus oxidoreductase | NAD+ + 3-Hydroxy-2-methylpropanoate <-> H+ + NADH + 2-Methyl-3-oxopropanoate | cytosol | 1.1.1.31 | Aliivibrio_sp._A2_bc49__testmultiplegenomes.RAST.CDS.2411 or Aliivibrio_sp._A2_bc49__testmultiplegenomes.RAST.CDS.445 or Aliivibrio_sp._A2_bc49__testmultiplegenomes.RAST.CDS.444 | -
O Succinylbenzoyl CoA 1 4 dihydroxy 2 naphthoate lyase | O-Succinylbenzoyl-CoA -> CoA + 1,4-Dihydroxy-2-naphthoate | cytosol | 4.1.3.36 | Aliivibrio_sp._A2_bc49__testmultiplegenomes.RAST.CDS.601 | -
S 2 Aceto 2 hydroxybutanoate pyruvate lyase carboxylating | Hydroxy ethyl Thiamin diphosphate + 2-Oxobutanoate <-> Thiamine diphosphate + (S)-2-Aceto-2-hydroxybutanoate | cytosol | 2.2.1.6 | (Aliivibrio_sp._A2_bc49__testmultiplegenomes.RAST.CDS.2454 or Aliivibrio_sp._A2_bc49__testmultiplegenomes.RAST.CDS.15) and (Aliivibrio_sp._A2_bc49__testmultiplegenomes.RAST.CDS.2455 or Aliivibrio_sp._A2_bc49__testmultiplegenomes.RAST.CDS.14 or Aliivibrio_sp._A2_bc49__testmultiplegenomes.RAST.CDS.2242) | -
GramNegativeBiomass auto biomass | 40.1102 ATP + 35.5403 H2O + 0.00280616 Thiamine diphosphate + 0.00280616 Riboflavin + 0.00280616 NAD+ + 0.00280616 Fe2+ + 0.00280616 Iron (Fe3+) + 0.00280616 NADP+ + 0.219088 L-Glutamate + 0.219088 L-Glutamine + 0.00280616 Reduced glutathione + 0.00280616 CoA + 0.0908319 UTP + 0.00280616 FMN + 0.00280616 FAD + 0.00280616 Pyridoxal 5'-phosphate + 0.127801 L-Methionine + 0.00280616 S-Adenosyl-L-methionine + 0.179456 L-Serine + 0.427934 L-Alanine + 0.00280616 Protoheme + 0.135407 GTP + 0.200831 L-Aspartate + 0.50987 Glycine + 0.00280616 UDP-N-acetyl-D-glucosamine + 0.285438 L-Lysine + 0.200831 L-Asparagine + 0.0841036 CTP + 0.00280616 Sulfate + 0.246697 L-Arginine + 0.0472019 L-Tryptophan + 0.154519 L-Phenylalanine + 0.120677 L-Tyrosine + 0.211073 L-Threonine + 0.0761465 L-Cysteine + 0.00280616 5,6,7,8-Tetrahydrofolate + 0.00280616 10-Formyltetrahydrofolate + 0.00280616 5-Methyltetrahydrofolate + 0.00280616 Biotin + 0.0194833 DATP + 0.00280616 Putrescine + 0.0792636 L-Histidine + 0.352233 L-Valine + 0.184355 L-Proline + 0.00280616 Adenosylcobalamin + 0.0125616 DGTP + 0.0194833 DTTP + 0.0125616 DCTP + 0.00280616 Siroheme + 0.0250106 Undecaprenyl diphosphate + 0.00280616 Zinc + 0.00280616 Spermidine + 0.00280616 Potassium + 0.375389 L-Leucine + 0.241799 L-Isoleucine + 0.00280616 ACP + 0.00280616 Calcium + 0.00280616 Copper + 0.00280616 Manganese + 0.0311453 Phosphatidylethanolamine (dioctadecanoyl, n-C18:0) + 0.0311453 Phosphatidylglycerol (dioctadecanoyl, n-C18:0) + 0.00280616 Chloride + 0.00280616 Co2+ + 0.00280616 Ubiquinone-8 + 0.00280616 Menaquinone 8 + 0.00280616 2-Demethylmenaquinone 8 + 0.0250106 Core oligosaccharide lipid A + 0.00280616 Magnesium + 0.0250106 PGP + 0.0311453 Cardiolipin (tetraoctadecanoyl, n-C18:0) + proteinsynth + dnarep + rnatrans -> 40 H+ + 40 ADP + 39.9972 Phosphate + Biomass: total + 0.484608 Diphosphate + 0.00280616 5,6-Dimethylbenzimidazole + 0.00280616 Cobinamide + 0.00280616 Apoprotein + 0.0250106 PGPm1 | cytosol | - | - | -
Peptidoglycan subunit synthesis | Undecaprenyl-diphospho-N-acetylmuramoyl-(N-acetylglucosamine)-L-ala-D-glu-meso-2,6-diaminopimeloyl-D-ala-D-ala + PGPm1 <-> Undecaprenyl diphosphate + PGP | cytosol | - | Aliivibrio_sp._A2_bc49__testmultiplegenomes.RAST.CDS.2699 or Aliivibrio_sp._A2_bc49__testmultiplegenomes.RAST.CDS.114 or Aliivibrio_sp._A2_bc49__testmultiplegenomes.RAST.CDS.1215 | -
ATP L selenomethione S adenosyltransferase | ATP + H2O + Selenomethionine -> H+ + Phosphate + Diphosphate + Se-Adenosylselenomethionine | cytosol | 2.5.1.6 | Aliivibrio_sp._A2_bc49__testmultiplegenomes.RAST.CDS.1979 | -
dTDP 6 deoxy L mannose NADP plus 4 oxidoreductase | NADP+ + gdprmn <-> H+ + NADPH + gdpormn | cytosol | 1.1.1.133 | Aliivibrio_sp._A2_bc49__testmultiplegenomes.RAST.CDS.2261 | -
Undecaprenyl diphospho N acetylmuramoyl N acetylglucosamine | ATP + Ammonium + Undecaprenyl-diphospho-N-acetylmuramoyl-(N-acetylglucosamine)-L-alanyl-D-glutamyl-L-lysyl-D-alanyl-D-alanine -> H+ + ADP + Phosphate + Undecaprenyl-diphospho-N-acetylmuramoyl-(N-acetylglucosamine)-L-alanyl-D-glutaminyl-L-lysyl-D-alanyl-D-alanine | cytosol | 6.3.1.2 | Aliivibrio_sp._A2_bc49__testmultiplegenomes.RAST.CDS.2332 | -
Undecaprenyl diphospho N acetylmuramoyl N acetylglucosamine | ATP + Ammonium + Undecaprenyl-diphospho-N-acetylmuramoyl-(N-acetylglucosamine)-L-ala-D-glu-meso-2,6-diaminopimeloyl-D-ala-D-ala -> H+ + ADP + Phosphate + Undecaprenyl-diphospho-N-acetylmuramoyl-(N-acetylglucosamine)-L-alanyl-D-glutaminyl-meso-2,6-diaminopimeloyl-D-alanyl-D-alanine | cytosol | 6.3.1.2 | Aliivibrio_sp._A2_bc49__testmultiplegenomes.RAST.CDS.2332 | -
R05613 | Isopentenyl diphosphate + All trans Pentaprenyl diphosphate -> H+ + Diphosphate + All trans Hexaprenyl diphosphate | cytosol | 2.5.1.-, 2.5.1.33 | Aliivibrio_sp._A2_bc49__testmultiplegenomes.RAST.CDS.2148 | -
R05612 | Isopentenyl diphosphate + All trans Hexaprenyl diphosphate -> H+ + Diphosphate + All-trans-Heptaprenyl diphosphate | cytosol | 2.5.1.-, 2.5.1.30 | Aliivibrio_sp._A2_bc49__testmultiplegenomes.RAST.CDS.2148 | -
nitric oxide NADPH2 oxygen oxidoreductase | 2 O2 + NADH + 2 Nitric oxide -> H+ + NAD+ + 2 Nitrate | cytosol | 1.14.12.17 | Aliivibrio_sp._A2_bc49__testmultiplegenomes.RAST.CDS.2680 | -
nitric oxide NADPH2 oxygen oxidoreductase | 2 O2 + NADPH + 2 Nitric oxide -> H+ + NADP+ + 2 Nitrate | cytosol | 1.14.12.17 | Aliivibrio_sp._A2_bc49__testmultiplegenomes.RAST.CDS.2680 | -
R06063 | H2O + 5-Hydroxyisourate -> H+ + CO2 + alltn_R | cytosol | - | unknown gene | -
R06064 | H2O + 5-Hydroxyisourate -> H+ + CO2 + Allantoin | cytosol | - | unknown gene | -
FACOAL140ISO | ATP + CoA + Fatty acid (Iso-C14:0) -> Diphosphate + AMP + itdcoa | cytosol | 6.2.1.3 | Aliivibrio_sp._A2_bc49__testmultiplegenomes.RAST.CDS.1868 or Aliivibrio_sp._A2_bc49__testmultiplegenomes.RAST.CDS.21 or Aliivibrio_sp._A2_bc49__testmultiplegenomes.RAST.CDS.563 or Aliivibrio_sp._A2_bc49__testmultiplegenomes.RAST.CDS.12 | -
isotetradecanoyl glycerol 3 phosphate O acyltransferase | Glycerol 3-phosphate + itdcoa -> CoA + 1itdecg3p | cytosol | 2.3.1.15 | Aliivibrio_sp._A2_bc49__testmultiplegenomes.RAST.CDS.2559 | -
FACOAL150anteiso | ATP + CoA + Fatty acid (Anteiso-C15:0) -> Diphosphate + AMP + aipdcoa | cytosol | 6.2.1.3 | Aliivibrio_sp._A2_bc49__testmultiplegenomes.RAST.CDS.12 or Aliivibrio_sp._A2_bc49__testmultiplegenomes.RAST.CDS.563 or Aliivibrio_sp._A2_bc49__testmultiplegenomes.RAST.CDS.21 or Aliivibrio_sp._A2_bc49__testmultiplegenomes.RAST.CDS.1868 | -
anteisopentadecanoyl glycerol 3 phosphate O acyltransferase | Glycerol 3-phosphate + aipdcoa -> CoA + 1aipdecg3p | cytosol | 2.3.1.15 | Aliivibrio_sp._A2_bc49__testmultiplegenomes.RAST.CDS.2559 | -
FACOAL150ISO | ATP + CoA + Fatty acid (Iso-C15:0) -> Diphosphate + AMP + ipdcoa | cytosol | 6.2.1.3 | Aliivibrio_sp._A2_bc49__testmultiplegenomes.RAST.CDS.563 or Aliivibrio_sp._A2_bc49__testmultiplegenomes.RAST.CDS.21 or Aliivibrio_sp._A2_bc49__testmultiplegenomes.RAST.CDS.1868 or Aliivibrio_sp._A2_bc49__testmultiplegenomes.RAST.CDS.12 | -
isopentadecanoyl glycerol 3 phosphate O acyltransferase | Glycerol 3-phosphate + ipdcoa -> CoA + 1ipdecg3p | cytosol | 2.3.1.15 | Aliivibrio_sp._A2_bc49__testmultiplegenomes.RAST.CDS.2559 | -
FACOAL160ISO | ATP + CoA + Fatty acid (iso-C16:0) -> Diphosphate + AMP + ihdcoa | cytosol | 6.2.1.3 | Aliivibrio_sp._A2_bc49__testmultiplegenomes.RAST.CDS.1868 or Aliivibrio_sp._A2_bc49__testmultiplegenomes.RAST.CDS.21 or Aliivibrio_sp._A2_bc49__testmultiplegenomes.RAST.CDS.563 or Aliivibrio_sp._A2_bc49__testmultiplegenomes.RAST.CDS.12 | -
isohexadecanoyl glycerol 3 phosphate O acyltransferase | Glycerol 3-phosphate + ihdcoa -> CoA + 1ihdecg3p | cytosol | 2.3.1.15 | Aliivibrio_sp._A2_bc49__testmultiplegenomes.RAST.CDS.2559 | -
FACOAL170anteiso | ATP + CoA + Fatty acid (Anteiso-C17:0) -> Diphosphate + AMP + aihpdcoa | cytosol | 6.2.1.3 | Aliivibrio_sp._A2_bc49__testmultiplegenomes.RAST.CDS.1868 or Aliivibrio_sp._A2_bc49__testmultiplegenomes.RAST.CDS.563 or Aliivibrio_sp._A2_bc49__testmultiplegenomes.RAST.CDS.21 or Aliivibrio_sp._A2_bc49__testmultiplegenomes.RAST.CDS.12 | -
anteisoheptadecanoyl glycerol 3 phosphate O acyltransferase | Glycerol 3-phosphate + aihpdcoa -> CoA + 1aihpdecg3p | cytosol | 2.3.1.15 | Aliivibrio_sp._A2_bc49__testmultiplegenomes.RAST.CDS.2559 | -
FACOAL170ISO | ATP + CoA + Fatty acid (Iso-C17:0) -> Diphosphate + AMP + ihpdcoa | cytosol | 6.2.1.3 | Aliivibrio_sp._A2_bc49__testmultiplegenomes.RAST.CDS.12 or Aliivibrio_sp._A2_bc49__testmultiplegenomes.RAST.CDS.563 or Aliivibrio_sp._A2_bc49__testmultiplegenomes.RAST.CDS.21 or Aliivibrio_sp._A2_bc49__testmultiplegenomes.RAST.CDS.1868 | -
isoheptadecanoyl glycerol 3 phosphate O acyltransferase | Glycerol 3-phosphate + ihpdcoa -> CoA + 1ihpdecg3p | cytosol | 2.3.1.15 | Aliivibrio_sp._A2_bc49__testmultiplegenomes.RAST.CDS.2559 | -
4 methyl 3 hydroxy hexanoyl ACP hydro lyase | 4-methyl-3-hydroxy-hexanoyl-ACP <-> H2O + 4mthex2eACP | cytosol | 4.2.1.0 | Aliivibrio_sp._A2_bc49__testmultiplegenomes.RAST.CDS.300 or Aliivibrio_sp._A2_bc49__testmultiplegenomes.RAST.CDS.1049 | -
6 methyl 3 hydroxy octanoyl ACP hydro lyase | 6m3hocACP <-> H2O + 6mtoct2eACP | cytosol | 4.2.1.0 | Aliivibrio_sp._A2_bc49__testmultiplegenomes.RAST.CDS.1049 | -
8 methyl 3 hydroxy decanoyl ACP hydro lyase | 8m3hdcaACP <-> H2O + 8mtdec2eACP | cytosol | 4.2.1.0 | Aliivibrio_sp._A2_bc49__testmultiplegenomes.RAST.CDS.1049 | -
10 methyl 3 hydroxy dodecanoyl ACP hydro lyase | 10m3hddcaACP <-> H2O + 10mtddec2eACP | cytosol | 4.2.1.0 | Aliivibrio_sp._A2_bc49__testmultiplegenomes.RAST.CDS.300 or Aliivibrio_sp._A2_bc49__testmultiplegenomes.RAST.CDS.1049 | -
12 methyl 3 hydroxy tetra decanoyl ACP hydro lyase | 12m3hmyrsACP <-> H2O + 12mtmrs2eACP | cytosol | 4.2.1.0 | Aliivibrio_sp._A2_bc49__testmultiplegenomes.RAST.CDS.1049 | -
14 methyl 3 hydroxy hexa decanoyl ACP hydro lyase | 14m3hpalmACP <-> H2O + 14mtpalm2eACP | cytosol | 4.2.1.0 | Aliivibrio_sp._A2_bc49__testmultiplegenomes.RAST.CDS.300 or Aliivibrio_sp._A2_bc49__testmultiplegenomes.RAST.CDS.1049 | -
5 methyl 3 hydroxy hexanoyl ACP hydro lyase | 5m3hhexACP <-> H2O + 5mthex2eACP | cytosol | 4.2.1.0 | Aliivibrio_sp._A2_bc49__testmultiplegenomes.RAST.CDS.300 or Aliivibrio_sp._A2_bc49__testmultiplegenomes.RAST.CDS.1049 | -
7 methyl 3 hydroxy octanoyl ACP hydro lyase | 7m3hocACP <-> H2O + 7mtoct2eACP | cytosol | 4.2.1.0 | Aliivibrio_sp._A2_bc49__testmultiplegenomes.RAST.CDS.300 or Aliivibrio_sp._A2_bc49__testmultiplegenomes.RAST.CDS.1049 | -
9 methyl 3 hydroxy decanoyl ACP hydro lyase | 9m3hdcaACP <-> H2O + 9mtdec2eACP | cytosol | 4.2.1.0 | Aliivibrio_sp._A2_bc49__testmultiplegenomes.RAST.CDS.1049 | -
11 methyl 3 hydroxy dodecanoyl ACP hydro lyase | 11m3hddcaACP <-> H2O + 11mtddec2eACP | cytosol | 4.2.1.0 | Aliivibrio_sp._A2_bc49__testmultiplegenomes.RAST.CDS.1049 or Aliivibrio_sp._A2_bc49__testmultiplegenomes.RAST.CDS.300 | -
13 methyl 3 hydroxy tetra decanoyl ACP hydro lyase | 13m3hmyrsACP <-> H2O + 13mtmrs2eACP | cytosol | 4.2.1.0 | Aliivibrio_sp._A2_bc49__testmultiplegenomes.RAST.CDS.1049 | -
15 methyl 3 hydroxy hexa decanoyl ACP hydro lyase | 15m3hpalmACP <-> H2O + 15mtpalm2eACP | cytosol | 4.2.1.0 | Aliivibrio_sp._A2_bc49__testmultiplegenomes.RAST.CDS.1049 or Aliivibrio_sp._A2_bc49__testmultiplegenomes.RAST.CDS.300 | -
Acyl carrier protein acetyltransferase | CoA + Myristoyl-ACP (n-C14:0ACP) <-> Tetradecanoyl-CoA (n-C14:0CoA) + ACP | cytosol | - | Aliivibrio_sp._A2_bc49__testmultiplegenomes.RAST.CDS.521 | -
stearyl ACP acyl carrier protein transferase | H+ + CoA + Octadecanoyl-ACP (n-C18:0ACP) <-> ACP + Stearoyl-CoA (n-C18:0CoA) | cytosol | 2.3.1.3 | Aliivibrio_sp._A2_bc49__testmultiplegenomes.RAST.CDS.521 | -
acyl acyl carrier protein synthetase n C14 1 | ATP + ACP + Tetradecenoate (n-C14:1) -> 2 H+ + Diphosphate + AMP + Cis-tetradec-7-enoyl-[acyl-carrier protein] (n-C14:1) | cytosol | 6.2.1.20 | Aliivibrio_sp._A2_bc49__testmultiplegenomes.RAST.CDS.1532 or Aliivibrio_sp._A2_bc49__testmultiplegenomes.RAST.CDS.1531 or Aliivibrio_sp._A2_bc49__testmultiplegenomes.RAST.CDS.524 | -
glycerol 3 phosphate acyltransferase C14 1 | 2 H+ + Glycerol 3-phosphate + Cis-tetradec-7-enoyl-[acyl-carrier protein] (n-C14:1) -> ACP + 1-tetradec-7-enoyl-sn-glycerol 3-phosphate | cytosol | 2.3.1.15 | Aliivibrio_sp._A2_bc49__testmultiplegenomes.RAST.CDS.2559 or (Aliivibrio_sp._A2_bc49__testmultiplegenomes.RAST.CDS.1531 or Aliivibrio_sp._A2_bc49__testmultiplegenomes.RAST.CDS.524 or Aliivibrio_sp._A2_bc49__testmultiplegenomes.RAST.CDS.1532) | -
Lysophospholipase L1 2 acylglycerophosphotidate n C14 1 periplasm | H2O + 1-tetradec-7-enoyl-sn-glycerol 3-phosphate -> 2 H+ + Glycerol 3-phosphate + Tetradecenoate (n-C14:1) | cytosol | 3.1.1.5 | (Aliivibrio_sp._A2_bc49__testmultiplegenomes.RAST.CDS.4099 or Aliivibrio_sp._A2_bc49__testmultiplegenomes.RAST.CDS.4148) or (Aliivibrio_sp._A2_bc49__testmultiplegenomes.RAST.CDS.2522 or Aliivibrio_sp._A2_bc49__testmultiplegenomes.RAST.CDS.1276) | -
glycerol 3 phosphate acyltransferase C12 0 | Glycerol 3-phosphate + Dodecanoyl-ACP (n-C12:0ACP) -> ACP + 1-dodecanoyl-sn-glycerol 3-phosphate | cytosol | 2.3.1.15 | Aliivibrio_sp._A2_bc49__testmultiplegenomes.RAST.CDS.2559 or (Aliivibrio_sp._A2_bc49__testmultiplegenomes.RAST.CDS.1532 or Aliivibrio_sp._A2_bc49__testmultiplegenomes.RAST.CDS.524 or Aliivibrio_sp._A2_bc49__testmultiplegenomes.RAST.CDS.1531) | -
Lysophospholipase L1 2 acylglycerophosphotidate n C12 0 periplasm | H2O + 1-dodecanoyl-sn-glycerol 3-phosphate <-> H+ + Glycerol 3-phosphate + Dodecanoate (n-C12:0) | cytosol | 3.1.1.5 | (Aliivibrio_sp._A2_bc49__testmultiplegenomes.RAST.CDS.4148 or Aliivibrio_sp._A2_bc49__testmultiplegenomes.RAST.CDS.4099) or (Aliivibrio_sp._A2_bc49__testmultiplegenomes.RAST.CDS.1276 or Aliivibrio_sp._A2_bc49__testmultiplegenomes.RAST.CDS.2522) | -
laurate acyl carrier protein ligase | ATP + ACP + Dodecanoate (n-C12:0) -> H+ + Diphosphate + AMP + Dodecanoyl-ACP (n-C12:0ACP) | cytosol | 6.2.1.20 | (Aliivibrio_sp._A2_bc49__testmultiplegenomes.RAST.CDS.1532 or Aliivibrio_sp._A2_bc49__testmultiplegenomes.RAST.CDS.524 or Aliivibrio_sp._A2_bc49__testmultiplegenomes.RAST.CDS.1531) or Aliivibrio_sp._A2_bc49__testmultiplegenomes.RAST.CDS.604 | -
Lysophospholipase L1 2 acylglycerophosphoethanolamine n C12 0 periplasm | H2O + 1-Acyl-sn-glycero-3-phosphoethanolamine (n-C12:0) <-> H+ + Sn-Glycero-3-phosphoethanolamine + Dodecanoate (n-C12:0) | cytosol | 3.1.1.5 | (Aliivibrio_sp._A2_bc49__testmultiplegenomes.RAST.CDS.4148 or Aliivibrio_sp._A2_bc49__testmultiplegenomes.RAST.CDS.4099) or (Aliivibrio_sp._A2_bc49__testmultiplegenomes.RAST.CDS.1276 or Aliivibrio_sp._A2_bc49__testmultiplegenomes.RAST.CDS.2522) | -
Lysophospholipase L1 2 acylglycerophosphoglycerol n C12 0 periplasm | H2O + 1-Acyl-sn-glycero-3-phosphoglycerol (n-C12:0) <-> H+ + Dodecanoate (n-C12:0) + Glycerophosphoglycerol | cytosol | 3.1.1.5 | (Aliivibrio_sp._A2_bc49__testmultiplegenomes.RAST.CDS.4099 or Aliivibrio_sp._A2_bc49__testmultiplegenomes.RAST.CDS.4148) or (Aliivibrio_sp._A2_bc49__testmultiplegenomes.RAST.CDS.1276 or Aliivibrio_sp._A2_bc49__testmultiplegenomes.RAST.CDS.2522) | -
Lysophospholipase L2 2 acylglycerophosphotidate n C12 0 | H2O + 2-dodecanoyl-sn-glycerol 3-phosphate <-> 2 H+ + Glycerol 3-phosphate + Dodecanoate (n-C12:0) | cytosol | 3.1.1.5 | (Aliivibrio_sp._A2_bc49__testmultiplegenomes.RAST.CDS.4148 or Aliivibrio_sp._A2_bc49__testmultiplegenomes.RAST.CDS.4099) or (Aliivibrio_sp._A2_bc49__testmultiplegenomes.RAST.CDS.2522 or Aliivibrio_sp._A2_bc49__testmultiplegenomes.RAST.CDS.1276) | -
Lysophospholipase L2 2 acylglycerophosphoethanolamine n C12 0 | H2O + 2-Acyl-sn-glycero-3-phosphoethanolamine (n-C12:0) <-> H+ + Sn-Glycero-3-phosphoethanolamine + Dodecanoate (n-C12:0) | cytosol | 3.1.1.5 | (Aliivibrio_sp._A2_bc49__testmultiplegenomes.RAST.CDS.4099 or Aliivibrio_sp._A2_bc49__testmultiplegenomes.RAST.CDS.4148) or (Aliivibrio_sp._A2_bc49__testmultiplegenomes.RAST.CDS.2522 or Aliivibrio_sp._A2_bc49__testmultiplegenomes.RAST.CDS.1276) | -
Lysophospholipase L2 2 acylglycerophosphoglycerol n C12 0 | H2O + 2-Acyl-sn-glycero-3-phosphoglycerol (n-C12:0) <-> H+ + Dodecanoate (n-C12:0) + Glycerophosphoglycerol | cytosol | 3.1.1.5 | (Aliivibrio_sp._A2_bc49__testmultiplegenomes.RAST.CDS.4148 or Aliivibrio_sp._A2_bc49__testmultiplegenomes.RAST.CDS.4099) or (Aliivibrio_sp._A2_bc49__testmultiplegenomes.RAST.CDS.1276 or Aliivibrio_sp._A2_bc49__testmultiplegenomes.RAST.CDS.2522) | -
Glycerophosphodiester phosphodiesterase | H2O + Glycerophosphoglycerol -> H+ + Glycerol 3-phosphate + Glycerol | cytosol | 3.1.4.46 | Aliivibrio_sp._A2_bc49__testmultiplegenomes.RAST.CDS.2935 | -
glycerol 3 phosphate acyltransferase C14 0 | Glycerol 3-phosphate + Myristoyl-ACP (n-C14:0ACP) -> ACP + 1-tetradecanoyl-sn-glycerol 3-phosphate | cytosol | 2.3.1.15 | Aliivibrio_sp._A2_bc49__testmultiplegenomes.RAST.CDS.2559 | -
1 tetradecanoyl sn glycerol 3 phosphate O acyltransferase n C14 0 | H+ + Myristoyl-ACP (n-C14:0ACP) + 1-tetradecanoyl-sn-glycerol 3-phosphate -> ACP + 1,2-ditetradecanoyl-sn-glycerol 3-phosphate | cytosol | 2.3.1.51 | Aliivibrio_sp._A2_bc49__testmultiplegenomes.RAST.CDS.2016 or Aliivibrio_sp._A2_bc49__testmultiplegenomes.RAST.CDS.2017 | -
palmitate acyl carrier protein ligase | ATP + Hexadecanoate (n-C16:0) + ACP -> 2 H+ + Diphosphate + AMP + Palmitoyl-ACP (n-C16:0ACP) | cytosol | 6.2.1.20 | Aliivibrio_sp._A2_bc49__testmultiplegenomes.RAST.CDS.604 | -
3 Oxooctodecanoyl ACP malonyl acyl carrier protein C acyltransferase decarboxylating | Palmitoyl-ACP (n-C16:0ACP) + Malonyl-[acyl-carrier protein] -> CO2 + ACP + 3ooctdecACP | cytosol | 2.3.1.0 | Aliivibrio_sp._A2_bc49__testmultiplegenomes.RAST.CDS.571 or Aliivibrio_sp._A2_bc49__testmultiplegenomes.RAST.CDS.525 or Aliivibrio_sp._A2_bc49__testmultiplegenomes.RAST.CDS.1521 or Aliivibrio_sp._A2_bc49__testmultiplegenomes.RAST.CDS.1534 | -
3 Hydroxyoctodecanoyl ACP NADP plus oxidoreductase | H+ + NADPH + 3ooctdecACP <-> NADP+ + 3hoctdecACP | cytosol | 1.1.1.0 | Aliivibrio_sp._A2_bc49__testmultiplegenomes.RAST.CDS.523 or Aliivibrio_sp._A2_bc49__testmultiplegenomes.RAST.CDS.522 | -
trans Octodec 2 enoyl ACP hydro lyase | 3hoctdecACP <-> H2O + Trans-octadec-2-enoyl-[acyl-carrier protein] | cytosol | 4.2.1.0 | Aliivibrio_sp._A2_bc49__testmultiplegenomes.RAST.CDS.300 | -
3 hydroxyacyl acyl carrier protein dehydratase n C18 0 | (R)-3-Hydroxyoctadecanoyl-[acyl-carrier protein] <-> H2O + Trans-octadec-2-enoyl-[acyl-carrier protein] | cytosol | 4.2.1.61 | Aliivibrio_sp._A2_bc49__testmultiplegenomes.RAST.CDS.300 | -
acyl acyl carrier protein synthetase n C16 1 | ATP + ACP + Hexadecenoate (n-C16:1) -> 2 H+ + Diphosphate + AMP + Cis-hexadec-9-enoyl-[acyl-carrier protein] (n-C16:1) | cytosol | 6.2.1.20 | Aliivibrio_sp._A2_bc49__testmultiplegenomes.RAST.CDS.604 or (Aliivibrio_sp._A2_bc49__testmultiplegenomes.RAST.CDS.1532 or Aliivibrio_sp._A2_bc49__testmultiplegenomes.RAST.CDS.524 or Aliivibrio_sp._A2_bc49__testmultiplegenomes.RAST.CDS.1531) | -
glycerol 3 phosphate acyltransferase C16 1 | 2 H+ + Glycerol 3-phosphate + Cis-hexadec-9-enoyl-[acyl-carrier protein] (n-C16:1) -> ACP + 1-hexadec-9-enoyl-sn-glycerol 3-phosphate | cytosol | 2.3.1.15 | Aliivibrio_sp._A2_bc49__testmultiplegenomes.RAST.CDS.2559 | -
Lysophospholipase L1 2 acylglycerophosphotidate n C16 1 periplasm | H2O + 1-hexadec-9-enoyl-sn-glycerol 3-phosphate <-> 2 H+ + Glycerol 3-phosphate + Hexadecenoate (n-C16:1) | cytosol | 3.1.1.5 | (Aliivibrio_sp._A2_bc49__testmultiplegenomes.RAST.CDS.4099 or Aliivibrio_sp._A2_bc49__testmultiplegenomes.RAST.CDS.4148) or (Aliivibrio_sp._A2_bc49__testmultiplegenomes.RAST.CDS.1276 or Aliivibrio_sp._A2_bc49__testmultiplegenomes.RAST.CDS.2522) | -
glycerol 3 phosphate acyltransferase C16 0 | 2 H+ + Glycerol 3-phosphate + Palmitoyl-ACP (n-C16:0ACP) -> ACP + 1-hexadecanoyl-sn-glycerol 3-phosphate | cytosol | 2.3.1.15 | Aliivibrio_sp._A2_bc49__testmultiplegenomes.RAST.CDS.2559 or (Aliivibrio_sp._A2_bc49__testmultiplegenomes.RAST.CDS.1531 or Aliivibrio_sp._A2_bc49__testmultiplegenomes.RAST.CDS.524 or Aliivibrio_sp._A2_bc49__testmultiplegenomes.RAST.CDS.1532) | -
Lysophospholipase L1 2 acylglycerophosphotidate n C16 0 periplasm | H2O + 1-hexadecanoyl-sn-glycerol 3-phosphate <-> 2 H+ + Glycerol 3-phosphate + Hexadecanoate (n-C16:0) | cytosol | 3.1.1.5 | (Aliivibrio_sp._A2_bc49__testmultiplegenomes.RAST.CDS.4099 or Aliivibrio_sp._A2_bc49__testmultiplegenomes.RAST.CDS.4148) or (Aliivibrio_sp._A2_bc49__testmultiplegenomes.RAST.CDS.2522 or Aliivibrio_sp._A2_bc49__testmultiplegenomes.RAST.CDS.1276) | -
glycerol 3 phosphate acyltransferase C18 0 | H+ + Glycerol 3-phosphate + Octadecanoyl-ACP (n-C18:0ACP) -> ACP + 1-octadecanoyl-sn-glycerol 3-phosphate | cytosol | 2.3.1.15 | Aliivibrio_sp._A2_bc49__testmultiplegenomes.RAST.CDS.2559 | -
Lysophospholipase L1 2 acylglycerophosphotidate n C18 0 periplasm | H2O + 1-octadecanoyl-sn-glycerol 3-phosphate <-> H+ + Glycerol 3-phosphate + Octadecanoate (n-C18:0) | cytosol | 3.1.1.5 | (Aliivibrio_sp._A2_bc49__testmultiplegenomes.RAST.CDS.4148 or Aliivibrio_sp._A2_bc49__testmultiplegenomes.RAST.CDS.4099) or (Aliivibrio_sp._A2_bc49__testmultiplegenomes.RAST.CDS.1276 or Aliivibrio_sp._A2_bc49__testmultiplegenomes.RAST.CDS.2522) | -
glycerol 3 phosphate acyltransferase C18 1 | 2 H+ + Glycerol 3-phosphate + Cis-octadec-11-enoyl-[acyl-carrier protein] (n-C18:1) -> ACP + 1-octadec-11-enoyl-sn-glycerol 3-phosphate | cytosol | 2.3.1.15 | Aliivibrio_sp._A2_bc49__testmultiplegenomes.RAST.CDS.2559 | -
1 octadec 7 enoyl sn glycerol 3 phosphate O acyltransferase n C18 1 | H+ + 1-octadec-11-enoyl-sn-glycerol 3-phosphate + Cis-octadec-11-enoyl-[acyl-carrier protein] (n-C18:1) -> ACP + 1,2-dioctadec-11-enoyl-sn-glycerol 3-phosphate | cytosol | 2.3.1.51 | Aliivibrio_sp._A2_bc49__testmultiplegenomes.RAST.CDS.2016 or Aliivibrio_sp._A2_bc49__testmultiplegenomes.RAST.CDS.2017 | -
RXN 5741c | ATP + ACP + Octanoate (n-C8:0) -> H+ + Diphosphate + AMP + Octanoyl-ACP (n-C8:0ACP) | cytosol | 6.2.1.20, 6.2.1.47 | Aliivibrio_sp._A2_bc49__testmultiplegenomes.RAST.CDS.604 | -
diacylglycerol kinase n C18 1 | ATP + 1,2-Diacyl-sn-glycerol (dioctadec-11-enoyl, n-C18:1) <-> ADP + 1,2-dioctadec-11-enoyl-sn-glycerol 3-phosphate | cytosol | 2.7.1.107 | Aliivibrio_sp._A2_bc49__testmultiplegenomes.RAST.CDS.2000 | -
CDP diacylglycerol synthetase n C18 1 | CTP + 1,2-dioctadec-11-enoyl-sn-glycerol 3-phosphate -> H+ + Diphosphate + CDP-1,2-dioctadec-11-enoylglycerol | cytosol | 2.7.7.41 | Aliivibrio_sp._A2_bc49__testmultiplegenomes.RAST.CDS.294 | -
Phosphatidylglycerol synthase n C18 1 | Glycerol 3-phosphate + CDP-1,2-dioctadec-11-enoylglycerol <-> CMP + Phosphatidylglycerophosphate (dioctadec-11-enoyl, n-C18:1) | cytosol | 2.7.8.5 | Aliivibrio_sp._A2_bc49__testmultiplegenomes.RAST.CDS.646 | -
phosphatidylglycerol phosphate phosphatase periplasm n C18 1 | H2O + Phosphatidylglycerophosphate (dioctadec-11-enoyl, n-C18:1) -> H+ + Phosphate + Phosphatidylglycerol (dioctadec-11-enoyl, n-C18:1) | cytosol | 3.1.3.27 | Aliivibrio_sp._A2_bc49__testmultiplegenomes.RAST.CDS.1680 or Aliivibrio_sp._A2_bc49__testmultiplegenomes.RAST.CDS.737 | -
Phosphatidylserine syntase n C18 1 | L-Serine + CDP-1,2-dioctadec-11-enoylglycerol -> 2 H+ + CMP + Phosphatidylserine (dioctadec-11-enoyl, n-C18:1) | cytosol | 2.7.8.8 | Aliivibrio_sp._A2_bc49__testmultiplegenomes.RAST.CDS.2573 | -
Phosphatidylserine decarboxylase n C18 1 | 2 H+ + Phosphatidylserine (dioctadec-11-enoyl, n-C18:1) -> CO2 + Phosphatidylethanolamine (dioctadec-11-enoyl, n-C18:1) | cytosol | 4.1.1.65 | Aliivibrio_sp._A2_bc49__testmultiplegenomes.RAST.CDS.2665 | -
Lysophospholipase L1 2 acylglycerophosphotidate n C18 1 periplasm | H2O + 1-octadec-11-enoyl-sn-glycerol 3-phosphate <-> 2 H+ + Glycerol 3-phosphate + Octadecenoate (n-C18:1) | cytosol | 3.1.1.5 | (Aliivibrio_sp._A2_bc49__testmultiplegenomes.RAST.CDS.4148 or Aliivibrio_sp._A2_bc49__testmultiplegenomes.RAST.CDS.4099) or (Aliivibrio_sp._A2_bc49__testmultiplegenomes.RAST.CDS.2522 or Aliivibrio_sp._A2_bc49__testmultiplegenomes.RAST.CDS.1276) | -
glycerol 3 phosphate dehydrogenase menaquinone 8 | Glycerol 3-phosphate + Menaquinone 8 -> Dihydroxyacetone phosphate + Menaquinol 8 | cytosol | 1.1.99.5 | (Aliivibrio_sp._A2_bc49__testmultiplegenomes.RAST.CDS.2986 or Aliivibrio_sp._A2_bc49__testmultiplegenomes.RAST.CDS.2985) or (Aliivibrio_sp._A2_bc49__testmultiplegenomes.RAST.CDS.2996 and Aliivibrio_sp._A2_bc49__testmultiplegenomes.RAST.CDS.2995) | -
Glycerone phosphate phosphohydrolase | H2O + Dihydroxyacetone phosphate -> Phosphate + Dihydroxyacetone | cytosol | 3.1.3.1, 3.1.3.2 | Aliivibrio_sp._A2_bc49__testmultiplegenomes.RAST.CDS.876 | -
fumarate reductase | Fumarate + Menaquinol 8 <-> Succinate + Menaquinone 8 | cytosol | 1.3.99.1 | Aliivibrio_sp._A2_bc49__testmultiplegenomes.RAST.CDS.1560 and Aliivibrio_sp._A2_bc49__testmultiplegenomes.RAST.CDS.1559 and Aliivibrio_sp._A2_bc49__testmultiplegenomes.RAST.CDS.2658 and Aliivibrio_sp._A2_bc49__testmultiplegenomes.RAST.CDS.2659 | -
dihydroorotic acid menaquinone 8 | dhor_S + Menaquinone 8 -> Orotate + Menaquinol 8 | cytosol | 1.3.3.1 | Aliivibrio_sp._A2_bc49__testmultiplegenomes.RAST.CDS.1056 | -
Trimethylamine N oxide reductase menaquinol 8 | H+ + Menaquinol 8 + Trimethylamine N-oxide <-> H2O + Menaquinone 8 + Trimethylamine | cytosol | - | Aliivibrio_sp._A2_bc49__testmultiplegenomes.RAST.CDS.3909 or Aliivibrio_sp._A2_bc49__testmultiplegenomes.RAST.CDS.3092 or Aliivibrio_sp._A2_bc49__testmultiplegenomes.RAST.CDS.3091 or Aliivibrio_sp._A2_bc49__testmultiplegenomes.RAST.CDS.3910 | -
NADH dehydrogenase menaquinone 8 0 protons | H+ + NADH + Menaquinone 8 -> NAD+ + Menaquinol 8 | cytosol | 1.6.5.3 | Aliivibrio_sp._A2_bc49__testmultiplegenomes.RAST.CDS.2634 or Aliivibrio_sp._A2_bc49__testmultiplegenomes.RAST.CDS.1198 | -
R02508 | H+ + Succinate + L-Cystathionine <-> L-Cysteine + O-Succinyl-L-homoserine | cytosol | 2.5.1.48 | Aliivibrio_sp._A2_bc49__testmultiplegenomes.RAST.CDS.9 | -
Gly Cys aminopeptidase | H2O + glycys <-> Glycine + L-Cysteine | cytosol | 3.4.11.2 | Aliivibrio_sp._A2_bc49__testmultiplegenomes.RAST.CDS.288 or Aliivibrio_sp._A2_bc49__testmultiplegenomes.RAST.CDS.1059 or Aliivibrio_sp._A2_bc49__testmultiplegenomes.RAST.CDS.2005 or Aliivibrio_sp._A2_bc49__testmultiplegenomes.RAST.CDS.1782 | -
methionyl aminopeptidase | H2O + L glycinylglutamate <-> L-Glutamate + Glycine | cytosol | - | Aliivibrio_sp._A2_bc49__testmultiplegenomes.RAST.CDS.288 or Aliivibrio_sp._A2_bc49__testmultiplegenomes.RAST.CDS.1059 or Aliivibrio_sp._A2_bc49__testmultiplegenomes.RAST.CDS.2005 or Aliivibrio_sp._A2_bc49__testmultiplegenomes.RAST.CDS.1782 | -
10 Formyltetrahydrofolate L glutamate ligase ADP forming | ATP + L-Glutamate + 10-Formyltetrahydrofolate -> H+ + ADP + Phosphate + 10-Formyltetrahydrofolyl L-glutamate | cytosol | 6.3.2.12, 6.3.2.17 | Aliivibrio_sp._A2_bc49__testmultiplegenomes.RAST.CDS.578 and Aliivibrio_sp._A2_bc49__testmultiplegenomes.RAST.CDS.578 | -
gamma glutamyltranspeptidase family protein | H+ + L-Glutamate + L-3-Cyanoalanine -> H2O + CO2 + Gamma-Glutamyl-3-aminopropiononitrile | cytosol | 2.3.2.2 | Aliivibrio_sp._A2_bc49__testmultiplegenomes.RAST.CDS.4023 or Aliivibrio_sp._A2_bc49__testmultiplegenomes.RAST.CDS.4022 | -
methionyl aminopeptidase | H2O + alaglu <-> L-Glutamate + L-Alanine | cytosol | - | Aliivibrio_sp._A2_bc49__testmultiplegenomes.RAST.CDS.288 or Aliivibrio_sp._A2_bc49__testmultiplegenomes.RAST.CDS.1059 or Aliivibrio_sp._A2_bc49__testmultiplegenomes.RAST.CDS.2005 or Aliivibrio_sp._A2_bc49__testmultiplegenomes.RAST.CDS.1782 | -
RXN0 6975c | H2O + alaasp <-> L-Alanine + L-Aspartate | cytosol | 3.4.13.18 | Aliivibrio_sp._A2_bc49__testmultiplegenomes.RAST.CDS.288 or Aliivibrio_sp._A2_bc49__testmultiplegenomes.RAST.CDS.1059 or Aliivibrio_sp._A2_bc49__testmultiplegenomes.RAST.CDS.2005 or Aliivibrio_sp._A2_bc49__testmultiplegenomes.RAST.CDS.1782 | -
methionyl aminopeptidase | H2O + H+ + metala <-> L-Methionine + L-Alanine | cytosol | - | Aliivibrio_sp._A2_bc49__testmultiplegenomes.RAST.CDS.288 or Aliivibrio_sp._A2_bc49__testmultiplegenomes.RAST.CDS.1059 or Aliivibrio_sp._A2_bc49__testmultiplegenomes.RAST.CDS.2005 or Aliivibrio_sp._A2_bc49__testmultiplegenomes.RAST.CDS.1782 | -